Atrazine degradation in Lactobacillus iners
Subsystem of Lactobacillus iners LactinV 01V1-a (Tjmoutinho/Lactobacillus), a genome-scale metabolic model of Lactobacillus iners. It holds 4 reactions and 2 genes.
The model file names no subsystems; reactions are grouped by the subsystem or pathway that their identifiers have in BiGG, VMH, KEGG or MetaCyc, so a group may be only a fragment of its pathway.

1. rxn04779 (rxn04779_c), EC 3.5.4.-
   H2O + H+ + Cyromazine ⇌ NH3 + N-Cyclopropylammeline  (cytosol)
   Genes: 879297_._3_._peg_._1093

2. rxn04780 (rxn04780_c), EC 3.5.4.-
   H2O + H+ + N-Cyclopropylammeline ⇌ NH3 + N-Cyclopropylammelide  (cytosol)
   Genes: 879297_._3_._peg_._1093

3. rxn04781 (rxn04781_c), EC 3.5.4.-
   H2O + H+ + N-Cyclopropylammelide ⇌ Cyanuric acid + Cyclopropylamine  (cytosol)
   Genes: 879297_._3_._peg_._1093

4. biuret amidohydrolase (rxn03849_c), EC 3.5.1.84
   H2O + Biuret ⇌ NH3 + Allophanate  (cytosol)
   Genes: 879297_._3_._peg_._526